One subsystem of AGORA2 Escherichia coli KTE216, a genome-scale metabolic model of Escherichia coli KTE216, version 2.01: 21 reactions and 22 genes.

- Acetyl-CoA + Butanoyl-CoA <-> 3-Oxohexanoyl-CoA + CoA in the cytosol. acetyl-CoA C-acyltransferase (butanoyl-CoA) (r) (EC 2.3.1.16), encoded by (A177_RS04765 or WP_000531977.1 or WP_000438747.1 or A177_RS05560 or A177_RS21445) or (A177_RS05560 or A177_RS04765 or A177_RS21445 or WP_000656017.1 or A177_RS02555 or WP_000786535.1). MetaNetX MNXR343.
- Acetyl-CoA + Hexanoyl-CoA (n-C6:0CoA) <-> 3-Oxooctanoyl-CoA + CoA in the cytosol. acetyl-CoA C-acyltransferase (hexanoyl-CoA) (r) (EC 2.3.1.16), encoded by A177_RS21445 or A177_RS05560 or WP_000438747.1 or WP_000531977.1 or A177_RS04765. MetaNetX MNXR344.
- Acetyl-CoA + Octanoyl-CoA (n-C8:0CoA) <-> 3-Oxodecanoyl-CoA + CoA in the cytosol. acetyl-CoA C-acyltransferase (octanoyl-CoA) (r) (EC 2.3.1.16), encoded by WP_000438747.1 or WP_000531977.1 or A177_RS04765 or A177_RS05560 or A177_RS21445. MetaNetX MNXR345.
- Acetyl-CoA + Decanoyl-CoA (n-C10:0CoA) <-> 3-Oxododecanoyl-CoA + CoA in the cytosol. acetyl-CoA C-acyltransferase (decanoyl-CoA) (r) (EC 2.3.1.16), encoded by A177_RS05560 or WP_000438747.1 or WP_000531977.1 or A177_RS04765 or A177_RS21445. MetaNetX MNXR346.
- Acetyl-CoA + Dodecanoyl-CoA (n-C12:0CoA) <-> 3-Oxotetradecanoyl-CoA + CoA in the cytosol. acetyl-CoA C-acyltransferase (dodecanoyl-CoA) (r) (EC 2.3.1.16), encoded by A177_RS05560 or WP_000531977.1 or A177_RS04765 or WP_000438747.1 or A177_RS21445. MetaNetX MNXR347.
- Acetyl-CoA + Tetradecanoyl-CoA (n-C14:0CoA) <-> 3-oxopalmitoyl-CoA(4-) + CoA in the cytosol. acetyl-CoA C-acyltransferase (tetradecanoyl-CoA) (r) (EC 2.3.1.16), encoded by A177_RS04765 or WP_000531977.1 or WP_000438747.1 or A177_RS05560 or A177_RS21445. MetaNetX MNXR348.
- H2O + O-Acylcarnitine <-> R total + L-Carnitine + H+ in the cytosol. O-Acylcarnitine acylhydrolase, encoded by A177_RS13920 or WP_000815435.1.
- L-Carnitine + crotonobetainyl-CoA <-> L-Carnitinyl-CoA + crotonobetaine in the cytosol. crotonobetainyl-CoA: carnitine CoA transferase (EC 2.8.3.21), encoded by A177_RS17185. MetaNetX MNXR94174.
- gamma-butyrobetainyl-CoA + NAD+ <-> crotonobetainyl-CoA + H+ + NADH in the cytosol. Butyrobetainyl-CoA conversion to crotonobetainyl-CoA, no gene assigned.
- cis,cis-11,14-eicosadienoyl-CoA + H2O -> CoA + Cis,Cis-11,14-Eicosadienoic Acid + H+ in the cytosol. Acylcoa Hydrolase, Cis, Cis-11, 14-Eicosadienoyl Coenzyme A, encoded by A177_RS05910 or A177_RS15780.
- (13Z,16Z)-Docosadi-13,16-enoyl-CoA + H2O <-> CoA + 13,16-Docosadienoic acid + 2 H+ in the cytosol. (13Z,16Z)-Docosadi-13,16-enoyl-CoA hydrolase, encoded by A177_RS05910 or A177_RS15780.
- H2O + Octanoyl-ACP (n-C8:0ACP) -> acyl carrier protein + H+ + octanoate (n-C8:0) in the cytosol. fatty-acyl-ACP hydrolase (EC 3.1.2.21), encoded by A177_RS05910 or A177_RS15780. MetaNetX MNXR82687.
- acyl carrier protein + Acetyl-CoA <-> Acetyl-ACP + CoA in the cytosol. Acetyl Coenzyme A Acp Transacylase (EC 2.3.1.38), encoded by A177_RS12215 and A177_RS12195. MetaNetX MNXR35617.
- Decanoyl-ACP (n-C10:0ACP) + H2O <-> acyl carrier protein + caprate + H+ in the cytosol. fatty-acyl-ACP hydrolase, encoded by A177_RS05910 or A177_RS15780.
- acyl carrier protein + Malonyl-CoA <-> CoA + Malonyl-[acyl-carrier protein] in the cytosol. Malonyl Coenzyme A-Acp Transacylase (EC 2.3.1.85), encoded by A177_RS12210. MetaNetX MNXR35619.
- (S)-3-Hydroxyacyl-CoA + NAD+ <-> 3-Oxoacyl-CoA + H+ + NADH in the cytosol. (3S)-3-Hydroxyacyl-CoA:NAD+ oxidoreductase, encoded by A177_RS21440 or A177_RS04770.
- clupanodonyl CoA + H2O -> clupanodonic acid + CoA + H+ in the cytosol. Palmitoyl Coenzyme A Hydrolase (EC 3.1.2.2), encoded by A177_RS05910 or A177_RS15780.
- 11Z,14Z,17Z-Eicosatrienoyl Coenzyme A + H2O -> 11,14,17-Eicosatrienoic acid + CoA + H+ in the cytosol. Palmitoyl Coenzyme A Hydrolase (EC 3.1.2.2), encoded by A177_RS15780 or A177_RS05910.
- adrenyl coenzyme A + H2O -> adrenic acid + CoA + H+ in the cytosol. Palmitoyl Coenzyme A Hydrolase (EC 3.1.2.2), encoded by A177_RS05910 or A177_RS15780.
- O2 + Palmitoyl-CoA (n-C16:0CoA) + All-trans-Retinol -> Retinyl Palmitate + CoA + H2O in the cytosol. Palmitoyl-CoA:retinol O-acyltransferase, encoded by WP_000584522.1 or A177_RS05215 or WP_000086709.1.
- H2O + leukotriene C4(2-) <-> L-glutamate + Leukotriene D4 in the cytosol. (5-Glutamyl)-Peptide:Amino-Acid 5-Glutamyltransferase Arachidonic Acid Metabolism (EC 3.4.19.14), encoded by WP_000513804.1. MetaNetX MNXR100134.

Genes: A177_RS04765, WP_000531977.1, WP_000438747.1, A177_RS05560, A177_RS21445, WP_000656017.1, A177_RS02555, WP_000786535.1, A177_RS13920, WP_000815435.1, A177_RS12215, A177_RS12195, A177_RS05910, A177_RS15780, A177_RS17185, A177_RS21440, A177_RS04770, A177_RS12210, WP_000584522.1, A177_RS05215, WP_000086709.1, WP_000513804.1

Subsystem: Fatty acid oxidation